One subsystem of GCA_000156175.1 (dienerlab/2026_strain_course), a genome-scale metabolic model of an organism or community that the file does not name: 3 reactions and 1 gene.

reaction | equation | compartment | EC | gene rule | PMID
NADPH:oxidized-thioredoxin oxidoreductase | H+ + NADPH + trdox -> NADP + trdrd | cytosol | 1.8.1.9 | GG692710_1_405 | -
L-cysteine,glutathione:NADP+ oxidoreductase (disulfide-forming) | NADPH + S-Glutathionyl-L-cysteine -> NADP + L-Cysteine + GSH | cytosol | 1.8.1.9 | GG692710_1_405 | -
methaneselenol:NADP+ oxidoreductase | 2 H+ + 2 NADPH + Methylselenic acid -> 2 H2O + 2 NADP + Methaneselenol | cytosol | 1.8.1.9 | GG692710_1_405 | -

Subsystem: thioredoxin pathway